One subsystem of AGORA2 Escherichia coli P0301867 3, a genome-scale metabolic model of Escherichia coli P0301867 3, version 2.01: 7 reactions and 12 genes.

1. N-acetylglutamate synthase, EC 2.3.1.1
   Acetyl-CoA + L-glutamate => N-acetyl-L-glutamate(2-) + CoA + H+  (cytosol)
   Genes: 1116067.3.3053_1.peg

2. Acetylornithine deacetylase, reversible, EC 3.5.1.14, 3.5.1.16
   N(2)-acetyl-L-ornithine + H2O <=> Acetate + Ornithine  (cytosol)
   Genes: 1116067.3.1469.peg or 1116067.3.1967_10.peg or 1116067.3.2887_14.peg or 1116067.3.2888_14.peg or 1116067.3.3758_8.peg

3. ornithine carbamoyltransferase, EC 2.1.3.3
   Carbamoyl phosphate + Ornithine <=> L-citrulline + H+ + phosphate  (cytosol)
   Genes: 1116067.3.4780_21.peg or 1116067.3.5129_21.peg

4. Ornithine Decarboxylase, EC 4.1.1.17
   H+ + Ornithine => CO2 + Putrescine  (cytosol)
   Genes: ECP03018673_RS03525 or ECP03018673_RS16255

5. Spermidine Synthase, EC 2.5.1.16
   S-Adenosylmethioninamine + Putrescine => 5-Methylthioadenosine + H+ + Spermidine  (cytosol)
   Genes: ECP03018673_RS00950

6. N-acetyl-g-glutamyl-phosphate reductase, EC 1.2.1.38
   2-acetamido-5-oxopentanoate + NADP+ + phosphate <=> N-acetyl-L-gamma-glutamyl phosphate(3-) + H+ + NADPH  (cytosol)
   Genes: 1116067.3.4468.peg

7. L-Glutamate 5-Semialdehyde Dehydratase (Spontaneous)
   L-Glutamate 5-semialdehyde => 1-Pyrroline-5-carboxylate + H2O + H+  (cytosol)

Subsystem: Urea cycle